M_xanthus_model_V5_5 (BondonMickael/M_xanthus-E_coli-Predation): Oxidative Phosphorylation
Organism: an organism or community that the file does not name
7 reactions and 10 genes.
The model file names no subsystems; reactions are grouped by the subsystem or pathway that their identifiers have in BiGG, VMH, KEGG or MetaCyc, so a group may be only a fragment of its pathway.

- FADH2 + Ubiquinone-8 → FAD + H+ + Ubiquinol-8 in the cytosol. succinate dehyrdogenase, encoded by MXAN_1072 and MXAN_5224 and MXAN_5222 and MXAN_3539 and MXAN_3540. MetaNetX MNXR104630.
- 2-Demethylmenaquinone 8 + H+ + NADH → 2-Demethylmenaquinol 8 + NAD in the cytosol. quinone reductase [c] (EC 1.6.5.2, 1.6.5.3), encoded by MXAN_1442 and MXAN_0385. MetaNetX MNXR101876.
- 2 H+ [extracellular space] + NADH [cytosol] + NADP [cytosol] → 2 H+ [cytosol] + NAD [cytosol] + NADPH [cytosol]. NAD(P) transhydrogenase (periplasm) (EC 1.6.1.1), encoded by MXAN_2411. Rhea 11695; MetaNetX MNXR104805.
- H2 [cytosol] + 2 H+ [cytosol] + Ubiquinone-8 [cytosol] → 2 H+ [extracellular space] + Ubiquinol-8 [cytosol]. hydrogenase (ubiquinone-8: 2 protons) (periplasm) (EC 1.18.99.1), encoded by MXAN_6913. MetaNetX MNXR100753.
- 2 H+ [cytosol] + Nitrate [cytosol] + Ubiquinol-8 [cytosol] ⇌ H2O [cytosol] + 2 H+ [extracellular space] + Nitrite [cytosol] + Ubiquinone-8 [cytosol]. Nitrate reductase (Ubiquinol-8) (periplasm) (EC 1.7.99.4), encoded by MXAN_5559. MetaNetX MNXR101986.
- H+ + Menaquinone 8 + NADH → Menaquinol 8 + NAD in the cytosol. NADH dehydrogenase (menaquinone-8 & 0 protons) (EC 1.6.5.3), encoded by MXAN_1442 and MXAN_0385. MetaNetX MNXR101863.
- 2 H+ [cytosol] + Menaquinol 8 [cytosol] + Nitrate [cytosol] → H2O [cytosol] + 2 H+ [extracellular space] + Menaquinone 8 [cytosol] + Nitrite [cytosol]. Nitrate reductase (Menaquinol-8) (periplasm), encoded by MXAN_5559. MetaNetX MNXR101988.